One subsystem of 2_gapfilling_blastp (AuReMe/MeneVal), a genome-scale metabolic model of an organism or community that the file does not name: 3 reactions and 18 genes.

reaction | equation | compartment | EC | gene rule | PMID
Alcohol dehydrogenase, propanol-preferring | ethanol + NAD+ ⇌ acetaldehyde + NADH + H+ | cytosol | - | (c4828) or (c4524) or (c1705) or (c4410) or (c4009) or (c0447) or (c2978) or (c1911) or (c0762) or (c2978 and c4524) or (c0465) or (c0687) | -
acetaldehyde:NAD+ oxidoreductase (CoA-acetylating) | acetaldehyde + coenzyme A + NAD+ ⇌ H+ + acetyl-CoA + NADH | cytosol | - | (c4534 and c2980) or (c1705) | -
Putative conserved protein | formate + acetyl-CoA ⇌ pyruvate + coenzyme A | cytosol | - | (c3103) or (c0908) or (c3872) or (c4537) or (c4537 and c4910) or (c4910) | -

Subsystem: pyruvate fermentation to ethanol I